One subsystem of AGORA2 Streptococcus mitis SK575, a genome-scale metabolic model of Streptococcus mitis SK575, version 2.01: 5 reactions and 5 genes.

1. N-Acetyl-D-galactosaminyl-(N-acetylneuraminyl)-D-galactosyl-D-glucosylceramide Hydrolase
   N-Acetyl-D-galactosaminyl-1,4-beta-N-acetylneuraminyl-2,3-alpha-D- galactosyl-1,4-beta-D-glucosylceramide + Water <-> N-acetylneuraminate + GA2  (cytosol)
   Genes: HMPREF1048_RS12245

2. (N-Acetylneuraminyl)-D-galactosyl-D-glucosylceramide hydrolase
   beta-D-Galactosyl-1,4-beta-D-glucosylceramide + N-acetylneuraminate <-> alpha-N-acetylneuraminosyl-(2->3)-beta-D-galactosyl-(1->4)-beta-D-glucosylceramide(1-) + Water  (cytosol)
   Genes: HMPREF1048_RS12245

3. beta-D-Galactosyl-1,4-beta-D-glucosylceramide galactohydrolase
   beta-D-Galactosyl-1,4-beta-D-glucosylceramide + Water <-> D-Galactose + D-glucosyl-N-acylsphingosine  (cytosol)
   Genes: HMPREF1048_RS07705 or HMPREF1048_RS06995 or WP_001250578.1 or WP_000196589.1

4. beta-D-Galactosyl-1,4-beta-D-glucosylceramide galactohydrolase
   beta-D-Galactosyl-1,4-beta-D-glucosylceramide + Water <-> beta D-Galactose + D-glucosyl-N-acylsphingosine  (cytosol)
   Genes: HMPREF1048_RS07705 or HMPREF1048_RS06995 or WP_001250578.1 or WP_000196589.1

5. Sialidase, Cytosol (Neu2)
   N-acetylneuraminosyl-D-galactosyl-N-acetyl-D-galactosaminyl-(N-acetylneuraminosyl)-D-galactosyl-D-glucosylceramide dianion + Water -> N-acetylneuraminate + ganglioside GM1  (cytosol)
   Genes: HMPREF1048_RS12245

Genes: HMPREF1048_RS12245, HMPREF1048_RS07705, HMPREF1048_RS06995, WP_001250578.1, WP_000196589.1

Subsystem: Sphingolipid metabolism